One subsystem of SRR9206446.asm1 (Gibbons-Lab/2021_microbiome_course_data), a genome-scale metabolic model of an organism or community that the file does not name: 7 reactions and 7 genes.
The model file names no subsystems; reactions are grouped by the subsystem or pathway that their identifiers have in BiGG, VMH, KEGG or MetaCyc, so a group may be only a fragment of its pathway.

- DAMP + DATP ⇌ 2 DADP in the cytosol. Adenylate kinase (d form), encoded by k141_123_103.
- H2O + 3'-Phosphoadenylyl sulfate → Adenosine 5'-phosphosulfate + Phosphate in the cytosol. 3'-Phospho-5'-adenylyl sulfate 3'-phosphohydrolase (EC 3.1.3.7), encoded by k141_72_13.
- CMP + CTP ⇌ 2 CDP in the cytosol. Adenylate kinase, encoded by k141_123_103.
- CTP + DCMP ⇌ CDP + DCDP in the cytosol. Adenylate kinase, encoded by k141_123_103.
- DUDP + H2O → DUMP + H+ + Phosphate in the cytosol. Nucleoside-diphosphatase (dUDP) (EC 3.6.1.23), encoded by k141_57_10.
- ATP + DIDP; 2'-deoxyinosine-5'-diphosphate(3-) ⇌ ADP + DITP(4-) in the cytosol. Nucleoside-diphosphate kinase (ATP dIDP) (EC 2.7.4.6), encoded by k141_123_103 or k141_45_91.
- ATP + H+ + Sulfate → Adenosine 5'-phosphosulfate + Diphosphate in the cytosol. Sulfate adenylyltransferase (EC 2.7.7.4), encoded by k141_72_15 or (k141_72_16 and k141_72_17).

Subsystem: Nucleotides